519441.6 (emmamglass/PATHGENN): Glutathione metabolism
Organism: Streptobacillus moniliformis DSM 12112
3 reactions and 3 genes.
The model file names no subsystems; reactions are grouped by the subsystem or pathway that their identifiers have in BiGG, VMH, KEGG or MetaCyc, so a group may be only a fragment of its pathway.
Gene identifiers with a prefix, such as smf:Smon_0516, appear to be sequence matches in KEGG and can belong to other species.

1. Cytosol Aminopeptidase (rxn31689_c), EC 3.4.11.1, 3.4.11.2, 3.4.11.23
   R-S-Cysteinylglycine + H2O <=> R-S-Alanine + Glycine  (cytosol)
   Genes: smf:Smon_0516 or smf:Smon_1500

2. L-cysteinylglycine dipeptidase (rxn32991_c), EC 3.4.11.1, 3.4.11.2, 3.4.11.23
   Cys-Gly + H2O <=> Glycine + L-Cysteine  (cytosol)
   Genes: smf:Smon_0516 or smf:Smon_1500

3. Glutathione Reductase (Nadph) (rxn32133_c), EC 1.6.4.2, 1.8.1.7
   Oxidized glutathione + NADPH + H+ <=> NADP + 2 GSH  (cytosol)
   Genes: llm:llmg_2331